# Biosynthesis of amino acids - Candidatus Caldatribacterium saccharofermentans GBS
KEGG pathway csah01230
Organism: Candidatus Caldatribacterium saccharofermentans GBS (Prokaryotes > Bacteria > Atribacterota > Atribacterales)
Derived from the reference map by orthology, which does not show that the pathway is active here.
Only part of this genome's gene assignments is listed here.
Class: Pathway map

[Reactions]
* (2S,4S)-4-Hydroxy-2,3,4,5-tetrahydrodipicolinate => 2,3,4,5-Tetrahydrodipicolinate. 2,3,4,5-Tetrahydrodipicolinate + NAD+ + H2O <=> (2S,4S)-4-Hydroxy-2,3,4,5-tetrahydrodipicolinate + NADH + H+ (R04198, EC 1.17.1.8). Catalysed by 4-hydroxy-tetrahydrodipicolinate reductase: dapB (ACPT9Q_00240).
* (2S,4S)-4-Hydroxy-2,3,4,5-tetrahydrodipicolinate => 2,3,4,5-Tetrahydrodipicolinate. 2,3,4,5-Tetrahydrodipicolinate + NADP+ + H2O <=> (2S,4S)-4-Hydroxy-2,3,4,5-tetrahydrodipicolinate + NADPH + H+ (R04199, EC 1.17.1.8). Catalysed by 4-hydroxy-tetrahydrodipicolinate reductase: dapB.
* 2-Dehydro-3-deoxy-D-arabino-heptonate 7-phosphate => 3-Dehydroquinate. 2-Dehydro-3-deoxy-D-arabino-heptonate 7-phosphate <=> 3-Dehydroquinate + Orthophosphate (R03083, EC 4.2.3.4). Catalysed by 3-dehydroquinate synthase: aroB (ACPT9Q_11260).
* Phosphoenolpyruvate => Pyruvate. ATP + Pyruvate <=> ADP + Phosphoenolpyruvate (R00200, EC 2.7.1.40). Catalysed by pyruvate kinase: pyk (ACPT9Q_03110).
* L-Methionine => S-Adenosyl-L-methionine. Orthophosphate + Diphosphate + S-Adenosyl-L-methionine <=> ATP + L-Methionine + H2O (R00177, EC 2.5.1.6). Catalysed by S-adenosylmethionine synthetase: metK (ACPT9Q_00290).
